Cardiolipin Biosynthesis CL(20:0/20:1(11Z)/20:1(11Z)/22:1(13Z)) (SMP0082181, PW083197)

Organism: Arabidopsis thaliana
Category: Metabolite Pathway / Metabolic

Summary:
Cardiolipin (CL) is an important component of the inner mitochondrial membrane, and it is essential for the optimal function of numerous enzymes that are involved in mitochondrial energy metabolism (Wikipedia). Cardiolipin biosynthesis occurs mainly in the mitochondria. All membrane-localized enzymes are coloured dark green in the image. First, dihydroxyacetone phosphate (or glycerone phosphate) from glycolysis is used by the chloroplastic enzyme glycerol-3-phosphate dehydrogenase [NAD(+)] to synthesize sn-glycerol 3-phosphate. Second, the mitochondrial enzyme glycerol-3-phosphate acyltransferase esterifies an acyl-group to the sn-1 position of sn-glycerol 3-phosphate to form 1-acyl-sn-glycerol 3-phosphate (lysophosphatidic acid or LPA). Third, the enzyme 1-acyl-sn-glycerol-3-phosphate acyltransferase converts LPA into phosphatidic acid (PA or 1,2-diacyl-sn-glycerol 3-phosphate) by esterifying an acyl-group to the sn-2 position of the glycerol backbone. PA is then transferred to the inner mitochondrial membrane to continue cardiolipin synthesis. Fourth, magnesium-dependent phosphatidate cytidylyltransferase catalyzes the conversion of PA into CDP-diacylglycerol. Fifth, CDP-diacylglycerol--glycerol-3-phosphate 3-phosphatidyltransferase synthesizes phosphatidylglycerophosphate (PGP). Sixth, phosphatidylglycerophosphatase and protein-tyrosine phosphatase dephosphorylates PGP to form phosphatidylglycerol (PG). Last, cardiolipin synthase catalyzes the synthesis of cardiolipin by transferring a phosphatidyl group from a second CDP-diacylglycerol to PG. It requires a divalent metal cation cofactor.

Reactions and transport:
1. NADH + Dihydroxyacetone phosphate + Hydrogen Ion => NAD + Glycerol 3-phosphate; enzyme: Glycerol-3-phosphate dehydrogenase [NAD(+)], chloroplastic (DHAPRD)
2. Eicosanoyl-CoA + Glycerol 3-phosphate => Coenzyme A + LPA(20:0/0:0); enzyme: glycerol-3-phosphate acyltransferase 1 (GPAT1)
3. LPA(20:0/0:0) + Gondoyl-CoA => Coenzyme A + PA(20:0/20:1(11Z)); enzyme: 1-acyl-sn-glycerol-3-phosphate acyltransferase 3 (LPAT3)
4. Transport: PA(20:0/20:1(11Z)) [Mitochondrial Outer Membrane] => PA(20:0/20:1(11Z)) [Mitochondrial Inner Membrane]
5. PA(20:0/20:1(11Z)) + Cytidine triphosphate => CDP-DG(20:0/20:1(11Z)) + Pyrophosphate; enzyme: Phosphatidate cytidylyltransferase 1 (CDS1); EC 2.7.7.41
6. CDP-DG(20:0/20:1(11Z)) + Glycerol 3-phosphate => Cytidine monophosphate + PGP(20:0/20:1(11Z)); enzyme: CDP-diacylglycerol--glycerol-3-phosphate 3-phosphatidyltransferase 1, chloroplastic (PGP1); EC 2.7.8.5
7. Water + PGP(20:0/20:1(11Z)) => PG(20:0/20:1(11Z)) + Phosphate; enzyme: Putative dual specificity protein phosphatase DSP8 (AT2G35680)
8. PG(20:0/20:1(11Z)) + CDP-DG(20:1(11Z)/22:1(13Z)) => Cytidine monophosphate + CL(20:0/20:1(11Z)/20:1(11Z)/22:1(13Z)); enzyme: Cardiolipin synthase (CMP-forming), mitochondrial (CLS)

Linked pathways:
Glycolysis via Dihydroxyacetone phosphate

Proteins:
Cardiolipin synthase (CMP-forming), mitochondrial (CLS, Q93YW7); Phosphatidate cytidylyltransferase 1 (CDS1, O04928); 1-acyl-sn-glycerol-3-phosphate acyltransferase 3 (LPAT3, Q9SYC8); Putative dual specificity protein phosphatase DSP8 (AT2G35680, Q9ZQP1); glycerol-3-phosphate acyltransferase 1 (GPAT1, Q9SHJ5); CDP-diacylglycerol--glycerol-3-phosphate 3-phosphatidyltransferase 1, chloroplastic (PGP1, O80952); Glycerol-3-phosphate dehydrogenase [NAD(+)] 1, chloroplastic (DHAPRD, Q9SCX9)

Metabolites:
CDP-DG(20:0/20:1(11Z)); CDP-DG(20:1(11Z)/22:1(13Z)); CL(20:0/20:1(11Z)/20:1(11Z)/22:1(13Z)); Coenzyme A; Cytidine monophosphate; Cytidine triphosphate; Dihydroxyacetone phosphate; Eicosanoyl-CoA; Glycerol 3-phosphate; Gondoyl-CoA; Hydrogen Ion; LPA(20:0/0:0); NAD; NADH; PA(20:0/20:1(11Z)); PG(20:0/20:1(11Z)); PGP(20:0/20:1(11Z)); Phosphate; Pyrophosphate; Water

References:
PMID 22409430, PMID 22303259, PMID 9628582, PMID 27862469, PMID 14593172, PMID 12897259, PMID 11130712, PMID 14993207, PMID 9085581, PMID 12068104, PMID 10617197